AGORA2 Campylobacter jejuni subsp jejuni LMG 9879: Glycine, serine, alanine, and threonine metabolism
Organism: Campylobacter jejuni subsp jejuni LMG 9879
14 reactions and 18 genes.

- 3,4-Dihydroxypyridine + O-Acetyl-L-serine ⇌ 3-(3,4-Dihydroxypyridin-1-yl)-L-alanine + Acetate + 2 H+ in the cytosol. O3-Acetyl-L-serine acetate-lyase (adding 3,4-dihydroxypyridin-1-yl), encoded by WP_002878822.1 or CJE120_RS06235 or WP_002789704.1.
- L-aspartate + ATP → 4-Phospho-L-aspartate + ADP in the cytosol. aspartate kinase, irreversible, encoded by 889245.3.1696.peg.
- L-Aspartate 4-semialdehyde + NADP+ + phosphate ⇌ 4-Phospho-L-aspartate + H+ + NADPH in the cytosol. aspartate-semialdehyde dehydrogenase (EC 1.2.1.11), encoded by 889245.3.387_2.peg.
- Choline + NAD+ → betaine aldehyde + H+ + NADH in the cytosol. choline dehydrogenase (EC 1.1.1.-, 1.1.1.1), encoded by WP_002789702.1 or CJE120_RS06125.
- S-Aminomethyldihydrolipoylprotein + 5,6,7,8-Tetrahydrofolate → Dihydrolipolprotein + 5,10-Methylenetetrahydrofolate + Ammonium in the cytosol. glycine cleavage complex (EC 2.1.2.10), encoded by CJE120_RS07565 or WP_002851620.1.
- L-serine + 5,6,7,8-Tetrahydrofolate ⇌ Glycine + H2O + 5,10-Methylenetetrahydrofolate in the cytosol. Glycine Hydroxymethyltransferase, Reversible (EC 2.1.2.1), encoded by 889245.3.643.peg.
- L-homoserine + NAD+ ⇌ L-Aspartate 4-semialdehyde + H+ + NADH in the cytosol. homoserine dehydrogenase (NADH) (EC 1.1.1.3), encoded by 889245.3.1020.peg.
- L-homoserine + NADP+ ⇌ L-Aspartate 4-semialdehyde + H+ + NADPH in the cytosol. homoserine dehydrogenase (NADPH) (EC 1.1.1.3), encoded by 889245.3.1020.peg.
- ATP + L-homoserine → ADP + H+ + O-phosphonato-L-homoserine(2-) in the cytosol. homoserine kinase (EC 2.7.1.39), encoded by 889245.3.193_6.peg.
- H2O + O-phosphonato-L-homoserine(2-) → phosphate + L-threonine in the cytosol. Threonine Synthase (EC 4.2.3.1), encoded by 889245.3.362.peg.
- L-threonine → 2-Oxobutanoate + Ammonium in the cytosol. L-Threonine Deaminase (EC 4.3.1.19), encoded by 889245.3.1292_1.peg.
- 3-Phospho-D-glycerate + NAD+ ⇌ 3-phosphonatooxypyruvate(3-) + H+ + NADH in the cytosol. 3-Phospho-D-glycerateNAD+ 2-oxidoreductase (EC 1.1.1.95), encoded by 889245.3.1132.peg.
- 3-phosphonatooxypyruvate(3-) + L-glutamate → 2-Oxoglutarate + O-Phospho-L-serine in the cytosol. Phosphoserine Transaminase (EC 2.6.1.52), encoded by 889245.3.822_2.peg.
- H2O + O-Phospho-L-serine → phosphate + L-serine in the cytosol. Phosphoserine Phosphatase (L-Serine) (EC 3.1.3.3), encoded by 889245.3.1396_4.peg or 889245.3.925_4.peg.

Genes: WP_002878822.1, CJE120_RS06235, WP_002789704.1, 889245.3.387_2.peg, 889245.3.1696.peg, WP_002789702.1, CJE120_RS06125, CJE120_RS07565, WP_002851620.1, 889245.3.643.peg, 889245.3.1020.peg, 889245.3.193_6.peg, 889245.3.1132.peg, 889245.3.822_2.peg, 889245.3.1396_4.peg, 889245.3.925_4.peg, 889245.3.1292_1.peg, 889245.3.362.peg